One subsystem of Model Exported from COBRA Toolbox (emilpaulitz/PCM), a genome-scale metabolic model of an organism or community that the file does not name: 4 reactions and 6 genes.

- 3 O2, oxygen + Protoporphyrinogen_IX → 3 Hydrogen peroxide + Protoporphyrin in the chloroplast. protoporphyrinogen-IX:oxygen oxidoreductase (EC 1.3.3.4), encoded by LOC117858503.
- Protoporphyrin + Fe2+ ⇌ 2 H+, proton + Heme in the chloroplast. protoheme ferro-lyase (protoporphyrin-forming) (EC 4.98.1.1), encoded by lcl_NC_048263.1_prot_XP_034596965.1_2311.
- 4 H+, proton + Uroporphyrinogen_III → 4 CO2, carbon dioxide + Coproporphyrinogen_III in the chloroplast. uroporphyrinogen III decarboxylase d0 (EC 4.1.1.37), encoded by LOC117838253 or LOC117858775. KEGG R03197.
- O2, oxygen + 2 H+, proton + Coproporphyrinogen_III → 2 H2O, water + 2 CO2, carbon dioxide + Protoporphyrinogen_IX in the chloroplast. coproporphyrinogen III oxidase d0 (EC 1.3.3.3), encoded by LOC117863526 or lcl_NC_048269.1_prot_XP_034603185.1_2762. KEGG R03220.

Subsystem: MetaCyc:heme b biosynthesis I (aerobic)